archaetidylserine and archaetidylethanolamine biosynthesis in Bacteroides thetaiotaomicron
Subsystem of . (ModelSEED/MicrobiomeNotebooks), a genome-scale metabolic model of Bacteroides thetaiotaomicron. It holds 4 reactions.
The model file names no subsystems; reactions are grouped by the subsystem or pathway that their identifiers have in BiGG, VMH, KEGG or MetaCyc, so a group may be only a fragment of its pathway.

reaction | equation | compartment | EC | gene rule | PMID
rxn44084_c0 | (2S)-2,3-bis{[(3R,7R,11R)-3,7,11,15-tetramethylhexadecyl]oxy}propyl phosphate + CTP → PPi + 5'-O-[({[(2S)-2,3-bis{[(3R,7R,11R)-3,7,11,15-tetramethylhexadecyl]oxy}propoxy]phosphinato}oxy)phosphinato]cytidine | cytosol | 2.7.7.67 | - | -
rxn41413_c0 | L-Serine + 5'-O-[({[(2S)-2,3-bis{[(3R,7R,11R)-3,7,11,15-tetramethylhexadecyl]oxy}propoxy]phosphinato}oxy)phosphinato]cytidine → CMP + H+ + (2S,8S,13R,17R,21R)-2-azaniumyl-13,17,21,25-tetramethyl-5-oxido-8-{[(3R,7R,11R)-3,7,11,15-tetramethylhexadecyl]oxy}-4,6,10-trioxa-5-phosphahexacosan-1-oate 5-oxide | cytosol | 2.7.8.38 | - | -
rxn45998_c0 | H+ + (2S,8S,13R,17R,21R)-2-azaniumyl-13,17,21,25-tetramethyl-5-oxido-8-{[(3R,7R,11R)-3,7,11,15-tetramethylhexadecyl]oxy}-4,6,10-trioxa-5-phosphahexacosan-1-oate 5-oxide → CO2 + 2,3-O-phytanyl-sn-glycero-1-phosphoethanolamine | cytosol | - | - | -
archaetidylserine decarboxylase | H+ + (2S,8S,12E,16E,20E)-2-azaniumyl-13,17,21,25-tetramethyl-5-oxido-8-{[(2E,6E,10E)-3,7,11,15-tetramethylhexadeca-2,6,10,14-tetraen-1-yl]oxy}-4,6,10-trioxa-5-phosphahexacosa-12,16,20,24-tetraen-1-oate 5-oxide → CO2 + 2,3-bis-O-geranylgeranyl-sn-glycero-1-phosphoethanolamine | cytosol | - | - | -